LPL_MD1 (Devlin-Moyer/macaw): Folate Metabolism
Organism: Lactiplantibacillus plantarum WCFS1
15 reactions and 11 genes.

reaction | equation | compartment | EC | gene rule | PMID
FOLR2: Folate reductase | Folate + NADPH ⇌ 7,8-Dihydrofolate + NADP+ | cytosol | 1.5.1.3 | lp_1869 | -
DHFR: Dihydrofolate reductase | 7,8-Dihydrofolate + H+ + NADPH ⇌ NADP+ + 5,6,7,8-Tetrahydrofolate | cytosol | 1.5.1.3 | lp_1869 | -
THFGLUS: TetrahydrofolateL glutamate gamma ligase  ADP forming | 5,6,7,8-Tetrahydrofolate + ATP + L-Glutamate ⇌ Tetrahydrofolyl Glu 2 + ADP + Phosphate + H+ | cytosol | 6.3.2.17 | lp_2321 | -
GHMT2r: Glycine hydroxymethyltransferase, reversible | 5,6,7,8-Tetrahydrofolate + L-Serine ⇌ 5,10-Methylenetetrahydrofolate + H2O + Glycine | cytosol | 2.1.2.1 | lp_2375 | -
MTHFD: Methylenetetrahydrofolate dehydrogenase (NADP) | 5,10-Methylenetetrahydrofolate + NADP+ ⇌ 5,10-Methenyltetrahydrofolate + NADPH | cytosol | 1.5.1.5 | lp_1599 | -
MTHFC: Methenyltetrahydrofolate cyclohydrolase | H2O + 5,10-Methenyltetrahydrofolate ⇌ 10-Formyltetrahydrofolate + H+ | cytosol | 1.5.1.15, 3.5.4.9 | lp_1599 | -
FMETTRS_1: Methionyl tRNA formyltransferase | 10-Formyltetrahydrofolate + L-Methionyl-tRNA (Met) → N-Formylmethionyl-tRNA + 5,6,7,8-Tetrahydrofolate | cytosol | 2.1.2.9 | lp_1616 | -
FTHFLi: Formate-tetrahydrofolate ligase | 5,6,7,8-Tetrahydrofolate + ATP + Formate → ADP + Phosphate + 10-Formyltetrahydrofolate | cytosol | 6.3.4.3 | lp_1779 | -
GARFT: Phosphoribosylglycinamide formyltransferase | 10-Formyltetrahydrofolate + N1-(5-Phospho-D-ribosyl)glycinamide ⇌ 5,6,7,8-Tetrahydrofolate + N2-Formyl-N1-(5-phospho-D-ribosyl)glycinamide + H+ | cytosol | 2.1.2.2 | lp_2721 | -
DHNPA_1: Dihydroneopterin aldolase | Dihydroneopterin → 2 Amino 4 hydroxy 6 hydroxymethyl 7 8 dihydropteridine + Glycolaldehyde | cytosol | - | lp_3299 | -
HPPK: 2-amino-4-hydroxy-6-hydroxymethyldihydropteridine diphosphokinase | 2 Amino 4 hydroxy 6 hydroxymethyl 7 8 dihydropteridine + ATP → 2 Amino 4 hydroxy 6 hydroxymethyl 7 8 dihydropteridine diphosphate + H+ + AMP | cytosol | - | lp_3297 | -
FOLD3: Dihydropteroate synthase | 4-Aminobenzoate + 2 Amino 4 hydroxy 6 hydroxymethyl 7 8 dihydropteridine diphosphate → Dihydropteroate + Diphosphate | cytosol | 2.5.1.15 | lp_3294 | -
DHFS: Dihydrofolate synthase | Dihydropteroate + ATP + L-Glutamate → ADP + 7,8-Dihydrofolate + Phosphate + H+ | cytosol | 6.3.2.12, 6.3.2.17 | lp_2321 | -
FTHFCL: 5 formyltetrahydrofolate cyclo ligase | ATP + 5 Formyltetrahydrofolate → ADP + 5,10-Methenyltetrahydrofolate + Phosphate | cytosol | 6.3.3.2 | lp_1570 | -
GTPCI: GTP cyclohydrolase I | H2O + GTP → Formate + H+ + 2-Amino-4-hydroxy-6-(erythro-1,2,3-trihydroxypropyl)dihydropteridine triphosphate | cytosol | 3.5.4.16 | lp_3297 | -

Genes: lp_1869, lp_2321, lp_1599, lp_2375, lp_1779, lp_3294, lp_3297, lp_3299, lp_1570, lp_1616, lp_2721